One subsystem of bin_31_metaspades (gzampieri/coco_paper), a genome-scale metabolic model of an organism or community that the file does not name: 6 reactions and 3 genes.
The model file names no subsystems; reactions are grouped by the subsystem or pathway that their identifiers have in BiGG, VMH, KEGG or MetaCyc, so a group may be only a fragment of its pathway.

1. Alpha-glucuronidase, de-branching xylan
   H2O + Xylan (4 backbone units, 1 glcur side chain) <-> D-Glucuronate + Xylotetraose  (cytosol)

2. Exo-xylosidase
   3 H2O + Xylotetraose <-> 4 D-Xylose  (cytosol)
   Genes: bin_31_metaspades__52_10 or bin_31_metaspades__99_5

3. Exo-xylosidase
   2 H2O + Xylotriose <-> 3 D-Xylose  (cytosol)
   Genes: bin_31_metaspades__52_10 or bin_31_metaspades__99_5

4. Exo-xylosidase
   H2O + Xylobiose <-> 2 D-Xylose  (cytosol)
   Genes: bin_31_metaspades__52_10 or bin_31_metaspades__99_5

5. Xylanase (endo-acting) (extracellular)
   H2O + Xylan (12 backbone units, 3 glcur side chain) -> Xylan (4 backbone units, 1 glcur side chain) + Xylan (8 backbone units, 2 glcur side chain)  (extracellular space)
   Genes: bin_31_metaspades__3_14

6. Xylanase (endo-acting) (extracellular)
   H2O + Xylan (8 backbone units, 2 glcur side chain) -> 2 Xylan (4 backbone units, 1 glcur side chain)  (extracellular space)
   Genes: bin_31_metaspades__3_14

Genes: bin_31_metaspades__3_14, bin_31_metaspades__52_10, bin_31_metaspades__99_5

Subsystem: Xylan Metabolism